# Cardiolipin Biosynthesis CL(i-13:0/a-15:0/i-15:0/a-25:0)[rac] (SMP0417689)

Organism: Mus musculus
Category: Metabolite Pathway / Metabolic

## Reactions among these elements
1. Dihydroxyacetone phosphate + NADH => Glycerol 3-phosphate + NAD; catalyst: Glycerol-3-phosphate dehydrogenase [NAD(+)], cytoplasmic (Gpd1)
2. Isotridecanoyl-CoA + Glycerol 3-phosphate => Coenzyme A + LysoPA(i-13:0/0:0); catalyst: Glycerol-3-phosphate acyltransferase
3. LysoPA(i-13:0/0:0) + Anteisopentadecanoyl-CoA => PA(i-13:0/a-15:0) + Coenzyme A; catalyst: 1-Acyl-sn-glycerol-3-phosphate acyltransferase epsilon
4. Cytidine triphosphate + PA(i-13:0/a-15:0) => Pyrophosphate + CDP-DG(i-13:0/a-15:0); catalyst: Phosphatidate cytidylyltransferase 2
5. CDP-DG(i-13:0/a-15:0) + Glycerol 3-phosphate => PGP(i-13:0/a-15:0) + Cytidine monophosphate; catalyst: CDP-diacylglycerol--glycerol-3-phosphate 3-phosphatidyltransferase, mitochondrial

## Proteins
Glycerol-3-phosphate dehydrogenase [NAD(+)], cytoplasmic (Gpd1, P13707); Glycerol-3-phosphate dehydrogenase [NAD(+)], cytoplasmic (Gpd1, Q5DTS5); 1-Acyl-sn-glycerol-3-phosphate acyltransferase epsilon (Agpat5, Q9D1E8); 1-acyl-sn-glycerol-3-phosphate acyltransferase epsilon (Agpat5, Q8CGN6); Phosphatidate cytidylyltransferase 2 (Cds2, Q99L43); Phosphatidate cytidylyltransferase 2 (Cds2, Q6NSU1); CDP-diacylglycerol--glycerol-3-phosphate 3-phosphatidyltransferase, mitochondrial (Pgs1, Q8BHF7); CDP-diacylglycerol--glycerol-3-phosphate 3-phosphatidyltransferase, mitochondrial (Pgs1, Q8R4R7); Phosphatidylglycerophosphatase and protein-tyrosine phosphatase 1 (Ptpmt1, Q66GT5); Phosphatidylglycerophosphatase and protein-tyrosine phosphatase 1 (Ptpmt1, Q9D622); Glycerol-3-phosphate acyltransferase; Cardiolipin synthase

## Genes in the diagram
Gpam, Crls1

## Metabolites
Anteisopentadecanoyl-CoA; CDP-DG(i-13:0/a-15:0); CDP-DG(i-15:0/a-25:0); Coenzyme A; Cytidine monophosphate; Cytidine triphosphate; Dihydroxyacetone phosphate; Glycerol 3-phosphate; Hydrogen Ion; Isotridecanoyl-CoA; LysoPA(i-13:0/0:0); NAD; NADH; PA(i-13:0/a-15:0); PG(16:0/16:0); PGP(i-13:0/a-15:0); Phosphate; Pyrophosphate; Water

## Summary
Cardiolipin (CL) is an important component of the inner mitochondrial membrane where it constitutes about 20% of the total lipid composition. It is essential for the optimal function of numerous enzymes that are involved in mitochondrial energy metabolism (Wikipedia). Cardiolipin biosynthesis occurs mainly in the mitochondria, but there also exists an alternative synthesis route for CDP-diacylglycerol that takes place in the endoplasmic reticulum. This second route may supplement this pathway. All membrane-localized enzymes are coloured dark green in the image. First, dihydroxyacetone phosphate (or glycerone phosphate) from glycolysis is used by the cytosolic enzyme glycerol-3-phosphate dehydrogenase [NAD(+)] to synthesize sn-glycerol 3-phosphate. Second, the mitochondrial outer membrane enzyme glycerol-3-phosphate acyltransferase esterifies an acyl-group to the sn-1 position of sn-glycerol 3-phosphate to form 1-acyl-sn-glycerol 3-phosphate (lysophosphatidic acid or LPA). Third, the enzyme 1-acyl-sn-glycerol-3-phosphate acyltransferase converts LPA into phosphatidic acid (PA or 1,2-diacyl-sn-glycerol 3-phosphate) by esterifying an acyl-group to the sn-2 position of the glycerol backbone. PA is then transferred to the inner mitochondrial membrane to continue cardiolipin synthesis. Fourth, magnesium-dependent phosphatidate cytidylyltransferase catalyzes the conversion of PA into CDP-diacylglycerol. Fifth, CDP-diacylglycerol--glycerol-3-phosphate 3-phosphatidyltransferase synthesizes phosphatidylglycerophosphate (PGP). Sixth, phosphatidylglycerophosphatase and protein-tyrosine phosphatase dephosphorylates PGP to form phosphatidylglycerol (PG). Last, cardiolipin synthase catalyzes the synthesis of cardiolipin by transferring a phosphatidyl group from a second CDP-diacylglycerol to PG. It requires a divalent metal cation cofactor.

## References
PMID 3027100, PMID 3755721, PMID 3015943, PMID 1721057, PMID 16682971, PMID 16141072